One subsystem of Gut microbiome atlas model msp_0935, a genome-scale metabolic model of Peptostreptococcus anaerobius (metagenomic species pangenome msp_0935): 11 reactions.
The model file names no subsystems; reactions are grouped by the subsystem or pathway that their identifiers have in BiGG, VMH, KEGG or MetaCyc, so a group may be only a fragment of its pathway.

reaction | equation | compartment | EC | gene rule | PMID
GTP 7,8-8,9-dihydrolase (pyrophosphate-forming) | 3 H2O + GTP -> PPi + Formate + H+ + 2,5-Diamino-6-(5'-phosphoribosylamino)-4-pyrimidineone | cytosol | 3.5.4.25 | - | -
2,5-Diamino-6-hydroxy-4-(5-phosphoribosylamino)-pyrimidine | H2O + H+ + 2,5-Diamino-6-(5'-phosphoribosylamino)-4-pyrimidineone -> NH3 + 5-Amino-6--5-phosphoribosylaminouracil | cytosol | 3.5.4.26 | - | -
5-amino-6-(5-phosphoribitylamino)uracil:NADP+ 1'-oxidoreductase | NADPH + H+ + 5-Amino-6--5-phosphoribosylaminouracil -> NADP + 5-Amino-6--5-phosphoribitylaminouracil | cytosol | 1.1.1.193 | - | -
pyrimidine phosphatase | H2O + 5-Amino-6--5-phosphoribitylaminouracil -> Phosphate + H+ + 4--1-D-Ribitylamino-5-aminouracil | cytosol | 3.1.3.- | - | -
6,7-Dimethyl-8-(1-D-ribityl)lumazine:6,7-dimethyl-8-(1-D-ribityl) | 4--1-D-Ribitylamino-5-aminouracil + 3-4-dihydroxy-2-butanone4-phosphate <-> 2 H2O + Phosphate + H+ + 6-7-Dimethyl-8--1-D-ribityllumazine | cytosol | 2.5.1.9 | - | -
6,7-Dimethyl-8-(1-D-ribityl)lumazine:6,7-dimethyl-8-(1-D-ribityl) | 2 6-7-Dimethyl-8--1-D-ribityllumazine -> Riboflavin + 4--1-D-Ribitylamino-5-aminouracil | cytosol | 2.5.1.9 | - | -
ATP:riboflavin 5'-phosphotransferase | ATP + Riboflavin -> ADP + FMN | cytosol | 2.7.1.26 | - | -
FAD nucleotidohydrolase | AMP + FMN -> H2O + FAD | cytosol | 3.6.1.9, 3.6.1.18 | - | -
ATP:FMN adenylyltransferase | ATP + FMN -> PPi + FAD | cytosol | 2.7.7.2 | - | -
Riboflavin-5-phosphate phosphohydrolase (acid optimum) | H2O + FMN -> Phosphate + H+ + Riboflavin | cytosol | 3.1.3.2 | - | -
3,4-Dihydroxy-2-butanone 4-phosphate synthase | D-Ribulose5-phosphate -> Formate + H+ + 3-4-dihydroxy-2-butanone4-phosphate | cytosol | 4.1.99.12 | - | -

Subsystem: Riboflavin metabolism